glycogen degradation II in an organism or community that the file does not name
Subsystem of R_bromii_L263 (cumbof/muODE), a genome-scale metabolic model of an organism or community that the file does not name. It holds 57 reactions and 5 genes.

1. ATP:D-fructose 6-phosphotransferase (rxn00547_c0), EC 2.7.1.1, 2.7.1.2
   ATP + D-Fructose → H+ + ADP + D-fructose-6-phosphate  (cytosol)
   Genes: NZ_DS480318_1_105
   KEGG R00760; MetaNetX MNXR106668

2. ITP:D-fructose 6-phosphotransferase (rxn00635_c0), EC 2.7.1.1, 2.7.1.2
   ITP + D-Fructose → H+ + IDP + D-fructose-6-phosphate  (cytosol)
   Genes: NZ_DS480318_1_105
   KEGG R00876; MetaNetX MNXR106729

3. D-Ribose 1,5-phosphomutase (rxn00778_c0), EC 5.4.2.2
   Ribose 1-phosphate ⇌ ribose-5-phosphate  (cytosol)
   Genes: NZ_DS480311_1_42
   MetaNetX MNXR106810

4. dATP:D-fructose 6-phosphotransferase (rxn00842_c0), EC 2.7.1.1, 2.7.1.2
   D-Fructose + dATP → H+ + D-fructose-6-phosphate + dADP  (cytosol)
   Genes: NZ_DS480318_1_105
   KEGG R01140; MetaNetX MNXR106836

5. ATP:D-mannose 6-phosphotransferase (rxn00975_c0), EC 2.7.1.1, 2.7.1.2
   ATP + D-Mannose → H+ + ADP + D-mannose-6-phosphate  (cytosol)
   Genes: NZ_DS480318_1_105
   KEGG R01326; MetaNetX MNXR95795

6. ITP:D-mannose 6-phosphotransferase (rxn00976_c0), EC 2.7.1.1, 2.7.1.2
   ITP + D-Mannose → H+ + IDP + D-mannose-6-phosphate  (cytosol)
   Genes: NZ_DS480318_1_105
   KEGG R01327; MetaNetX MNXR105328

7. dATP:D-mannose 6-phosphotransferase (rxn00978_c0), EC 2.7.1.1, 2.7.1.2
   dATP + D-Mannose → H+ + dADP + D-mannose-6-phosphate  (cytosol)
   Genes: NZ_DS480318_1_105
   KEGG R01330; MetaNetX MNXR105329

8. ATP:beta-D-glucose 6-phosphotransferase (rxn01169_c0), EC 2.7.1.1, 2.7.1.2
   beta-D-Glucose + ATP → H+ + ADP + beta-D-Glucose 6-phosphate  (cytosol)
   Genes: NZ_DS480318_1_105
   KEGG R01600; MetaNetX MNXR107081

9. alpha-D-glucose 1,6-phosphomutase (rxn12204_c0), EC 5.4.2.2
   Glucose-1-phosphate ⇌ beta-D-Glucose 6-phosphate  (cytosol)
   Genes: NZ_DS480311_1_42

10. ATP:D-glucosamine 6-phosphotransferase (rxn01439_c0), EC 2.7.1.1, 2.7.1.2
   ATP + GLUM → H+ + ADP + D-Glucosamine phosphate  (cytosol)
   Genes: NZ_DS480318_1_105
   KEGG R01961; MetaNetX MNXR100613

11. ITP:D-glucosamine 6-phosphotransferase (rxn01442_c0), EC 2.7.1.1, 2.7.1.2
   ITP + GLUM → H+ + IDP + D-Glucosamine phosphate  (cytosol)
   Genes: NZ_DS480318_1_105
   KEGG R01964; MetaNetX MNXR105330

12. dATP:D-glucosamine 6-phosphotransferase (rxn01443_c0), EC 2.7.1.1, 2.7.1.2
   dATP + GLUM → H+ + D-Glucosamine phosphate + dADP  (cytosol)
   Genes: NZ_DS480318_1_105
   KEGG R01965; MetaNetX MNXR105331

13. ATP:D-hexose 6-phosphotransferase (rxn02042_c0), EC 2.7.1.1, 2.7.1.2
   ATP + D-Hexose → ADP + D-Hexose 6-phosphate  (cytosol)
   Genes: NZ_DS480318_1_105
   KEGG R02848; MetaNetX MNXR107773

14. ITP:D-hexose 6-phosphotransferase (rxn02043_c0), EC 2.7.1.1, 2.7.1.2
   ITP + D-Hexose → IDP + D-Hexose 6-phosphate  (cytosol)
   Genes: NZ_DS480318_1_105
   KEGG R02849; MetaNetX MNXR107774

15. dATP:D-hexose 6-phosphotransferase (rxn02044_c0), EC 2.7.1.1, 2.7.1.2
   dATP + D-Hexose → dADP + D-Hexose 6-phosphate  (cytosol)
   Genes: NZ_DS480318_1_105
   KEGG R02850; MetaNetX MNXR107775

16. ATP:D-hexose 6-phosphotransferase (rxn02057_c0), EC 2.7.1.1, 2.7.1.2
   ATP + Sorbitol → H+ + ADP + Sorbitol 6-phosphate  (cytosol)
   Genes: NZ_DS480318_1_105
   KEGG R02865; MetaNetX MNXR107786

17. ITP:D-hexose 6-phosphotransferase (rxn02059_c0), EC 2.7.1.1, 2.7.1.2
   ITP + Sorbitol → H+ + IDP + Sorbitol 6-phosphate  (cytosol)
   Genes: NZ_DS480318_1_105
   KEGG R02867; MetaNetX MNXR107788

18. dATP:D-hexose 6-phosphotransferase (rxn02060_c0), EC 2.7.1.1, 2.7.1.2
   dATP + Sorbitol → H+ + dADP + Sorbitol 6-phosphate  (cytosol)
   Genes: NZ_DS480318_1_105
   KEGG R02868; MetaNetX MNXR107789

19. alpha-D-Hexose 1-phosphate 1,6-phosphomutase (rxn02379_c0), EC 5.4.2.2
   alpha-D-Hexose 1-phosphate ⇌ alpha-D-Hexose 6-phosphate  (cytosol)
   Genes: NZ_DS480311_1_42
   KEGG R03319; MetaNetX MNXR108091

20. Dextrin 6-alpha-D-glucanohydrolase (rxn06094_c0), EC 3.2.1.33, 2.4.1.25
   H2O + Starch → D-Glucose + Amylose  (cytosol)
   Genes: NZ_DS480312_1_11 or NZ_DS480325_1_34

21. ATP:D-glucose 6-phosphotransferase (rxn00216_c0), EC 2.7.1.1, 2.7.1.2
   D-Glucose + ATP → H+ + ADP + D-glucose-6-phosphate  (cytosol)
   Genes: NZ_DS480318_1_105
   KEGG R00299; MetaNetX MNXR100612

22. alpha-D-Glucose 1-phosphate 1,6-phosphomutase (rxn00704_c0), EC 5.4.2.2
   Glucose-1-phosphate ⇌ D-glucose-6-phosphate  (cytosol)
   Genes: NZ_DS480311_1_42
   KEGG R08639; MetaNetX MNXR102548

23. ITP:D-glucose 6-phosphotransferase (rxn00518_c0), EC 2.7.1.1, 2.7.1.2
   D-Glucose + ITP → H+ + D-glucose-6-phosphate + IDP  (cytosol)
   Genes: NZ_DS480318_1_105
   KEGG R00725; MetaNetX MNXR105324

24. dATP:D-glucose 6-phosphotransferase (rxn00841_c0), EC 2.7.1.1, 2.7.1.2
   D-Glucose + dATP → H+ + D-glucose-6-phosphate + dADP  (cytosol)
   Genes: NZ_DS480318_1_105
   KEGG R01139; MetaNetX MNXR105325

25. Amylomaltase (maltotriose) (rxn08126_c0), EC 2.4.1.25
   Maltose + Amylotriose ⇌ D-Glucose + Maltotetraose  (cytosol)
   Genes: NZ_DS480312_1_11 or NZ_DS480325_1_34
   MetaNetX MNXR95800

26. Amylomaltase (maltotetraose) (rxn08127_c0), EC 2.4.1.25
   Maltose + Maltotetraose ⇌ D-Glucose + Maltopentaose  (cytosol)
   Genes: NZ_DS480312_1_11 or NZ_DS480325_1_34
   MetaNetX MNXR95801

27. Amylomaltase (maltopentaose) (rxn08128_c0), EC 2.4.1.25
   Maltose + Maltopentaose ⇌ D-Glucose + Maltohexaose  (cytosol)
   Genes: NZ_DS480312_1_11 or NZ_DS480325_1_34
   MetaNetX MNXR95802

28. Amylomaltase (maltohexaose) (rxn08129_c0), EC 2.4.1.25
   Maltose + Maltohexaose ⇌ D-Glucose + Maltoheptaose  (cytosol)
   Genes: NZ_DS480312_1_11 or NZ_DS480325_1_34
   MetaNetX MNXR95803

29. 1,4-alpha-D-Glucan:orthophosphate alpha-D-glucosyltransferase (rxn06096_c0), EC 2.4.1.1
   Phosphate + Starch → Glucose-1-phosphate + Amylose  (cytosol)
   Genes: NZ_DS480312_1_11 or NZ_DS480321_1_69

30. glycogen phosphorylase (rxn10363_c0), EC 2.4.1.1
   Phosphate + branching glycogen ⇌ Glucose-1-phosphate + glycogen(n-1)branch  (cytosol)
   Genes: NZ_DS480312_1_11 or NZ_DS480321_1_69

31. ITP:D-glucose 6-phosphotransferase (rxn15059_c0), EC 2.7.1.1, 2.7.1.2
   beta-D-Glucose + ITP → H+ + IDP + beta-D-Glucose 6-phosphate  (cytosol)
   Genes: NZ_DS480318_1_105

32. ATP:D-fructose 6-phosphotransferase (rxn15081_c0), EC 2.7.1.1, 2.7.1.2
   ATP + D-Fructose → H+ + ADP + 6-O-phosphonato-beta-D-fructofuranose  (cytosol)
   Genes: NZ_DS480318_1_105

33. ITP:D-fructose 6-phosphotransferase (rxn15084_c0), EC 2.7.1.1, 2.7.1.2
   ITP + D-Fructose → H+ + IDP + 6-O-phosphonato-beta-D-fructofuranose  (cytosol)
   Genes: NZ_DS480318_1_105

34. D-Ribose 1,5-phosphomutase (rxn15115_c0), EC 5.4.2.2
   Ribose 1-phosphate ⇌ alpha-D-Ribose 5-phosphate  (cytosol)
   Genes: NZ_DS480311_1_42

35. dATP:D-glucose 6-phosphotransferase (rxn15149_c0), EC 2.7.1.1, 2.7.1.2
   beta-D-Glucose + dATP → H+ + dADP + beta-D-Glucose 6-phosphate  (cytosol)
   Genes: NZ_DS480318_1_105

36. dATP:D-fructose 6-phosphotransferase (rxn15150_c0), EC 2.7.1.1, 2.7.1.2
   D-Fructose + dATP → H+ + dADP + 6-O-phosphonato-beta-D-fructofuranose  (cytosol)
   Genes: NZ_DS480318_1_105

37. ATP:D-mannose 6-phosphotransferase (rxn15173_c0), EC 2.7.1.1, 2.7.1.2
   ATP + ALPHA-D-MANNOSE → H+ + ADP + D-mannose-6-phosphate  (cytosol)
   Genes: NZ_DS480318_1_105

38. ATP:D-mannose 6-phosphotransferase (rxn15174_c0), EC 2.7.1.1, 2.7.1.2
   ATP + beta-D-Mannose → H+ + ADP + D-mannose-6-phosphate  (cytosol)
   Genes: NZ_DS480318_1_105

39. ITP:D-mannose 6-phosphotransferase (rxn15175_c0), EC 2.7.1.1, 2.7.1.2
   ITP + ALPHA-D-MANNOSE → H+ + IDP + D-mannose-6-phosphate  (cytosol)
   Genes: NZ_DS480318_1_105

40. ITP:D-mannose 6-phosphotransferase (rxn15176_c0), EC 2.7.1.1, 2.7.1.2
   ITP + beta-D-Mannose → H+ + IDP + D-mannose-6-phosphate  (cytosol)
   Genes: NZ_DS480318_1_105

41. dATP:D-mannose 6-phosphotransferase (rxn15180_c0), EC 2.7.1.1, 2.7.1.2
   dATP + ALPHA-D-MANNOSE → H+ + dADP + D-mannose-6-phosphate  (cytosol)
   Genes: NZ_DS480318_1_105

42. dATP:D-mannose 6-phosphotransferase (rxn15181_c0), EC 2.7.1.1, 2.7.1.2
   dATP + beta-D-Mannose → H+ + dADP + D-mannose-6-phosphate  (cytosol)
   Genes: NZ_DS480318_1_105

43. ATP:D-glucosamine 6-phosphotransferase (rxn15284_c0), EC 2.7.1.1, 2.7.1.2
   ATP + beta-D-Glucosamine → H+ + ADP + D-Glucosamine phosphate  (cytosol)
   Genes: NZ_DS480318_1_105

44. ITP:D-glucosamine 6-phosphotransferase (rxn15287_c0), EC 2.7.1.1, 2.7.1.2
   ITP + beta-D-Glucosamine → H+ + IDP + D-Glucosamine phosphate  (cytosol)
   Genes: NZ_DS480318_1_105

45. dATP:D-glucosamine 6-phosphotransferase (rxn15288_c0), EC 2.7.1.1, 2.7.1.2
   dATP + beta-D-Glucosamine → H+ + D-Glucosamine phosphate + dADP  (cytosol)
   Genes: NZ_DS480318_1_105

46. ATP:D-fructose 6-phosphotransferase (rxn15435_c0), EC 2.7.1.1, 2.7.1.2
   ATP + FRUCTOSE → H+ + ADP + 6-O-phosphonato-beta-D-fructofuranose  (cytosol)
   Genes: NZ_DS480318_1_105

47. R06158 (rxn15590_c0), EC 3.2.1.33, 2.4.1.25
   H2O + Dextrin → Amylose + ALPHA-D-GLUCOSE  (cytosol)
   Genes: NZ_DS480312_1_11 or NZ_DS480325_1_34

48. ITP:D-glucose 6-phosphotransferase (rxn15058_c0), EC 2.7.1.1, 2.7.1.2
   ITP + ALPHA-D-GLUCOSE → H+ + IDP + 6-O-phosphonato-alpha-D-glucopyranose  (cytosol)
   Genes: NZ_DS480318_1_105

49. dATP:D-glucose 6-phosphotransferase (rxn15148_c0), EC 2.7.1.1, 2.7.1.2
   dATP + ALPHA-D-GLUCOSE → H+ + dADP + 6-O-phosphonato-alpha-D-glucopyranose  (cytosol)
   Genes: NZ_DS480318_1_105

50. ATP:alpha-D-glucose 6-phosphotransferase (rxn15249_c0), EC 2.7.1.1, 2.7.1.2
   ATP + ALPHA-D-GLUCOSE → H+ + ADP + 6-O-phosphonato-alpha-D-glucopyranose  (cytosol)
   Genes: NZ_DS480318_1_105

51. R06185 (rxn15594_c0), EC 2.4.1.1
   Phosphate + Dextrin → Glucose-1-phosphate + Amylose  (cytosol)
   Genes: NZ_DS480312_1_11 or NZ_DS480321_1_69

52. gamma-amylase (exo, acting on n=27 starch) (rxn90038_c0), EC 3.2.1.3
   26 H2O + starch (n=27, 3xalpha1-6, 23xalpha1-4)-e0 → 27 D-Glucose  (extracellular space)

53. gamma-amylase (exo, acting on maltotridecaose) (rxn90039_c0), EC 3.2.1.3
   12 H2O + Maltotridecaose-e0 → 13 D-Glucose  (extracellular space)

54. gamma-amylase (exo, acting on Maltoundecaose) (rxn90040_c0), EC 3.2.1.3
   10 H2O + Maltoundecaose-e0 → 11 D-Glucose  (extracellular space)

55. gamma-amylase (exo, acting on Maltooctaose) (rxn90041_c0), EC 3.2.1.3
   7 H2O + Maltooctaose-e0 → 8 D-Glucose  (extracellular space)

56. gamma-amylase (exo, acting on Maltohexaose) (rxn90042_c0), EC 3.2.1.3
   5 H2O + Maltohexaose-e0 → 6 D-Glucose  (extracellular space)

57. gamma-amylase (exo, acting on n=19 starch) (rxn90045_c0), EC 3.2.1.3
   18 H2O + starch (n=19, 3xalpha1-6, 15xalpha1-4)-e0 → 19 D-Glucose  (extracellular space)